Lactobacillus sp. UMNPBX5 (Tjmoutinho/Lactobacillus): Glycine, serine and threonine metabolism
Organism: Lactobacillus sp. UMNPBX5
14 reactions and 19 genes.
The model file names no subsystems; reactions are grouped by the subsystem or pathway that their identifiers have in BiGG, VMH, KEGG or MetaCyc, so a group may be only a fragment of its pathway.

1. ATP:L-aspartate 4-phosphotransferase (rxn00337_c), EC 2.7.2.4
   ATP + L-Aspartate <-> ADP + 4-Phospho-L-aspartate  (cytosol)
   Genes: 2042042_._3_._peg_._110

2. L-Aspartate-4-semialdehyde:NADP+ oxidoreductase (phosphorylating) (rxn01643_c), EC 1.2.1.11
   NADPH + H+ + 4-Phospho-L-aspartate -> NADP + Phosphate + L-Aspartate4-semialdehyde  (cytosol)
   Genes: 2042042_._3_._peg_._118 or 2042042_._3_._peg_._118

3. L-Homoserine:NAD+ oxidoreductase (rxn01301_c), EC 1.1.1.3
   NAD + L-Homoserine <-> NADH + H+ + L-Aspartate4-semialdehyde  (cytosol)
   Genes: (2042042_._3_._peg_._1725 or 2042042_._3_._peg_._278) or (2042042_._3_._peg_._1725 or 2042042_._3_._peg_._278)

4. L-Homoserine:NADP+ oxidoreductase (rxn01302_c), EC 1.1.1.3
   NADP + L-Homoserine <-> NADPH + H+ + L-Aspartate4-semialdehyde  (cytosol)
   Genes: (2042042_._3_._peg_._1725 or 2042042_._3_._peg_._278) or (2042042_._3_._peg_._1725 or 2042042_._3_._peg_._278)

5. D-Glycerate:NADP+ 2-oxidoreductase (rxn01013_c), EC 1.1.1.79, 1.1.1.81
   NADP + Glycerate <-> NADPH + H+ + Hydroxypyruvate  (cytosol)
   Genes: 2042042_._3_._peg_._2009 or 2042042_._3_._peg_._2009

6. D-Glycerate:NAD+ 2-oxidoreductase (rxn01011_c), EC 1.1.1.26, 1.1.1.29, 1.1.1.81
   NAD + Glycerate <-> NADH + H+ + Hydroxypyruvate  (cytosol)
   Genes: 2042042_._3_._peg_._2009 or 2042042_._3_._peg_._2009 or 2042042_._3_._peg_._2009

7. ATP:L-homoserine O-phosphotransferase (rxn01300_c), EC 2.7.1.39
   ATP + L-Homoserine <-> ADP + H+ + O-Phospho-L-homoserine  (cytosol)
   Genes: 2042042_._3_._peg_._1724

8. O-phospho-L-homoserine phosphate-lyase (adding water;L-threonine-forming) (rxn01069_c), EC 4.2.3.1, 4.2.99.2
   H2O + O-Phospho-L-homoserine -> Phosphate + L-Threonine  (cytosol)
   Genes: 2042042_._3_._peg_._103 or 2042042_._3_._peg_._1726

9. rxn12191 (rxn12191_c), EC 1.1.1.-, 1.1.1.1
   NADP + Choline <-> NADPH + H+ + Betaine aldehyde  (cytosol)
   Genes: 2042042_._3_._peg_._1844 or 2042042_._3_._peg_._188 or 2042042_._3_._peg_._1934 or 2042042_._3_._peg_._1935 or 2042042_._3_._peg_._359 or 2042042_._3_._peg_._434 or 2042042_._3_._peg_._463

10. choline dehydrogenase (rxn10770_c), EC 1.1.1.1
   NAD + Choline <-> NADH + H+ + Betaine aldehyde  (cytosol)
   Genes: 2042042_._3_._peg_._1844 or 2042042_._3_._peg_._188 or 2042042_._3_._peg_._1934 or 2042042_._3_._peg_._1935 or 2042042_._3_._peg_._359 or 2042042_._3_._peg_._434 or 2042042_._3_._peg_._463

11. 3-Phospho-D-glycerate:NAD+ 2-oxidoreductase (rxn01101_c), EC 1.1.1.95
   NAD + 3-Phosphoglycerate <-> NADH + H+ + 3-Phosphonooxypyruvate  (cytosol)
   Genes: 2042042_._3_._peg_._1709

12. L-cystathionine cysteine-lyase (deaminating; 2-oxobutanoate-forming) (rxn00742_c), EC 4.4.1.1
   H2O + Cystathionine -> NH3 + L-Cysteine + 2-Oxobutyrate  (cytosol)
   Genes: 2042042_._3_._peg_._1881

13. 5,10-Methylenetetrahydrofolate:glycine hydroxymethyltransferase (rxn00692_c), EC 2.1.2.1
   H2O + Glycine + 5-10-Methylenetetrahydrofolate <-> L-Serine + Tetrahydrofolate  (cytosol)
   Genes: 2042042_._3_._peg_._464

14. S-aminomethyldihydrolipoylprotein:(6S)-tetrahydrofolate aminomethyltransferase (ammonia-forming) (rxn06600_c), EC 2.1.2.10
   Tetrahydrofolate + S-Aminomethyldihydrolipoylprotein -> NH3 + 5-10-Methylenetetrahydrofolate + Dihydrolipolprotein  (cytosol)
   Genes: 2042042_._3_._peg_._269

Genes: 2042042_._3_._peg_._110, 2042042_._3_._peg_._464, 2042042_._3_._peg_._1725, 2042042_._3_._peg_._278, 2042042_._3_._peg_._118, 2042042_._3_._peg_._2009, 2042042_._3_._peg_._1724, 2042042_._3_._peg_._1844, 2042042_._3_._peg_._188, 2042042_._3_._peg_._1934, 2042042_._3_._peg_._1935, 2042042_._3_._peg_._359, 2042042_._3_._peg_._434, 2042042_._3_._peg_._463, 2042042_._3_._peg_._103, 2042042_._3_._peg_._1726, 2042042_._3_._peg_._1709, 2042042_._3_._peg_._269, 2042042_._3_._peg_._1881